One subsystem of AGORA2 Salmonella enterica subsp enterica serovar Enteritidis str 20037, a genome-scale metabolic model of Salmonella enterica subsp enterica serovar Enteritidis str 20037, version 2.01: 12 reactions and 11 genes.

1. (S)-3-Hydroxybutanoyl-coa[c] 3-epimerase, EC 5.1.2.3
   (S)-3-hydroxybutanoyl-CoA(4-) <=> (R)-3-hydroxybutanoyl-CoA(4-)  (cytosol)
   Genes: (SE20037_RS41755 or SE20037_RS32340) or (SE20037_RS41755 or SE20037_RS32340)

2. (R)-3-Hydroxybutanoate:NAD+ oxidoreductase, EC 1.1.1.30
   (R)-3-hydroxybutyrate + NAD+ <=> Acetoacetate + H+ + NADH  (cytosol)
   Genes: SE20037_RS46300

3. Acetoacetate hydro-lyase
   Acetoacetate <=> 3-Butynoate + H2O  (cytosol)
   Genes: WP_000157764.1

4. Acetyl-CoA:acetoacetyl-CoA transferase, reversible, EC 2.8.3.8
   Acetoacetyl-CoA + Acetate <=> Acetoacetate + Acetyl-CoA  (cytosol)
   Genes: SE20037_RS45090 and SE20037_RS45090

5. acetyl-CoA: 4-hydroxybutanoate CoA transferase, EC 2.8.3.-
   4-Hydroxybutanoate + Acetyl-CoA <=> 4-Hydroxybutyryl-CoA + Acetate  (cytosol)
   Genes: SE20037_RS33900

6. Acetyl-CoA:butyrate-CoA transferase, reversible, EC 2.8.3.8
   Acetate + Butanoyl-CoA <=> Acetyl-CoA + Butyrate  (cytosol)
   Genes: SE20037_RS45090 and SE20037_RS45090

7. Glutaconyl-1-CoA carboxy-lyase
   Glutaconoyl-CoA <=> crotonoyl-CoA(4-) + CO2  (cytosol)
   Genes: WP_001180860.1

8. acyl-CoA dehydrogenase (butanoyl-CoA), EC 1.3.8.1
   crotonoyl-CoA(4-) + H+ + NADH <=> Butanoyl-CoA + NAD+  (cytosol)
   Genes: SE20037_RS47410

9. glutaryl-CoA dehydrogenase, EC 1.3.8.6
   FAD + glutaryl-CoA(5-) + H+ => crotonoyl-CoA(4-) + CO2 + FADH2  (cytosol)

10. Hydroxymethylglutaryl-CoA lyase, EC 4.1.3.4
   Hydroxymethylglutaryl-CoA => Acetoacetate + Acetyl-CoA  (cytosol)
   Genes: SE20037_RS33890

11. succinate-semialdehyde dehydrogenase (NAD), reversible, EC 1.2.1.16, 1.2.1.24
   H2O + NAD+ + Succinic semialdehyde <=> 2 H+ + NADH + Succinate  (cytosol)
   Genes: SE20037_RS36280

12. succinate-semialdehyde dehydrogenase (NADP), reversible, EC 1.2.1.16
   H2O + NADP+ + Succinic semialdehyde <=> 2 H+ + NADPH + Succinate  (cytosol)
   Genes: SE20037_RS30470

Genes: SE20037_RS41755, SE20037_RS32340, WP_000157764.1, SE20037_RS45090, SE20037_RS33900, SE20037_RS47410, SE20037_RS46300, WP_001180860.1, SE20037_RS33890, SE20037_RS36280, SE20037_RS30470

Subsystem: Butanoate metabolism